One subsystem of filtered-Reactions.tbl (DriesClose/Validation-PaRMMoSaHN), a genome-scale metabolic model of an organism or community that the file does not name: 37 reactions and 20 genes.

1. ATP:D-glucose 6-phosphotransferase, EC 2.7.1.1, 2.7.1.2
   D-Glucose + ATP → H+ + ADP + D-glucose-6-phosphate  (cytosol)
   Genes: KDHFCO_11945
   KEGG R00299; MetaNetX MNXR100612

2. D-glucose-6-phosphate aldose-ketose-isomerase, EC 5.3.1.9
   D-glucose-6-phosphate ⇌ D-fructose-6-phosphate  (cytosol)
   Genes: KDHFCO_12730
   KEGG R00771; MetaNetX MNXR106678

3. D-Fructose 6-phosphate:D-glyceraldehyde-3-phosphate glycolaldehyde transferase, EC 2.2.1.1
   D-fructose-6-phosphate + Glyceraldehyde3-phosphate ⇌ D-Xylulose5-phosphate + D-Erythrose4-phosphate  (cytosol)
   Genes: KDHFCO_04545
   KEGG R01067; MetaNetX MNXR106812

4. D-Ribulose-5-phosphate 3-epimerase, EC 5.1.3.1
   D-Ribulose5-phosphate ⇌ D-Xylulose5-phosphate  (cytosol)
   Genes: KDHFCO_05000 or KDHFCO_11400
   KEGG R01529; MetaNetX MNXR104083

5. Sedoheptulose-7-phosphate:D-glyceraldehyde-3-phosphate glycolaldehyde transferase, EC 2.2.1.1
   Glyceraldehyde3-phosphate + Sedoheptulose7-phosphate ⇌ ribose-5-phosphate + D-Xylulose5-phosphate  (cytosol)
   Genes: KDHFCO_04545
   MetaNetX MNXR107105

6. D-ribose-5-phosphate aldose-ketose-isomerase, EC 5.3.1.6
   ribose-5-phosphate ⇌ D-Ribulose5-phosphate  (cytosol)
   Genes: KDHFCO_13065
   MetaNetX MNXR106809

7. D-ribose-5-phosphate aldose-ketose-isomerase, EC 5.3.1.6
   alpha-D-Ribose 5-phosphate ⇌ D-Ribulose5-phosphate  (cytosol)
   Genes: KDHFCO_13065

8. sedoheptulose-7-phosphate:D-glyceraldehyde-3-phosphate glycolaldehydetransferase, EC 2.2.1.1
   ribose-5-phosphate + Aminofructose 6-phosphate ⇌ Sedoheptulose7-phosphate + Iminoerythrose 4-phosphate  (cytosol)
   Genes: KDHFCO_04545
   MetaNetX MNXR110376

9. D-Sedoheptulose-7-phosphate:thiamin diphosphate glycolaldehydetransferase, EC 2.2.1.1
   TPP + Sedoheptulose7-phosphate ⇌ ribose-5-phosphate + 2-(1,2-Dihydroxyethyl)-TPP  (cytosol)
   Genes: KDHFCO_04545
   MetaNetX MNXR110600

10. D-xylulose-5-phosphate:thiamin diphosphate glycolaldehydetransferase, EC 2.2.1.1
   TPP + D-Xylulose5-phosphate ⇌ Glyceraldehyde3-phosphate + 2-(1,2-Dihydroxyethyl)-TPP  (cytosol)
   Genes: KDHFCO_04545
   KEGG R06861; MetaNetX MNXR110598

11. D-Glyceraldehyde-3-phosphate:NAD+ oxidoreductase(phosphorylating), EC 1.2.1.12
   Phosphate + NAD + Glyceraldehyde3-phosphate ⇌ H+ + NADH + 1,3-Bisphospho-D-glycerate  (cytosol)
   Genes: KDHFCO_02840 or KDHFCO_13210
   KEGG R01061; MetaNetX MNXR100040

12. ATP:3-phospho-D-glycerate 1-phosphotransferase, EC 2.7.2.3
   ATP + 3-Phosphoglycerate ⇌ ADP + 1,3-Bisphospho-D-glycerate  (cytosol)
   Genes: KDHFCO_01325
   KEGG R01512; MetaNetX MNXR102538

13. Sedoheptulose-7-phosphate:D-glyceraldehyde-3-phosphate glycolaldehyde transferase, EC 2.2.1.1
   Glyceraldehyde3-phosphate + Sedoheptulose7-phosphate ⇌ D-Xylulose5-phosphate + alpha-D-Ribose 5-phosphate  (cytosol)
   Genes: KDHFCO_04545

14. beta-D-Fructose 6-phosphate:D-glyceraldehyde-3-phosphate glycolaldehyde transferase, EC 2.2.1.1
   Glyceraldehyde3-phosphate + 6-O-phosphonato-beta-D-fructofuranose ⇌ D-Xylulose5-phosphate + D-Erythrose4-phosphate  (cytosol)
   Genes: KDHFCO_04545

15. sedoheptulose-7-phosphate:D-glyceraldehyde-3-phosphate glycolaldehydetransferase, EC 2.2.1.1
   Aminofructose 6-phosphate + alpha-D-Ribose 5-phosphate ⇌ Sedoheptulose7-phosphate + Iminoerythrose 4-phosphate  (cytosol)
   Genes: KDHFCO_04545

16. D-Sedoheptulose-7-phosphate:thiamin diphosphate glycolaldehydetransferase, EC 2.2.1.1
   TPP + Sedoheptulose7-phosphate ⇌ 2-(1,2-Dihydroxyethyl)-TPP + alpha-D-Ribose 5-phosphate  (cytosol)
   Genes: KDHFCO_04545

17. beta-D-Glucose 6-phosphate ketol-isomerase, EC 5.3.1.9
   beta-D-Glucose 6-phosphate ⇌ D-fructose-6-phosphate  (cytosol)
   Genes: KDHFCO_12730

18. alpha-D-Glucose 6-phosphate ketol-isomerase, EC 5.3.1.9
   D-glucose-6-phosphate ⇌ beta-D-Glucose 6-phosphate  (cytosol)
   Genes: KDHFCO_12730

19. ATP:acetate phosphotransferase, EC 2.7.2.1
   ATP + Acetate ⇌ ADP + Acetylphosphate  (cytosol)
   Genes: KDHFCO_11885 or KDHFCO_11890
   KEGG R00315; MetaNetX MNXR95269

20. 2-phospho-D-glycerate hydro-lyase (phosphoenolpyruvate-forming), EC 4.2.1.11
   2-Phospho-D-glycerate ⇌ H2O + Phosphoenolpyruvate  (cytosol)
   Genes: KDHFCO_01500 or KDHFCO_01505 or KDHFCO_03280
   KEGG R00658; MetaNetX MNXR97932

21. ATP:pyruvate 2-O-phosphotransferase, EC 2.7.1.40
   H+ + ADP + Phosphoenolpyruvate → Pyruvate + ATP  (cytosol)
   Genes: KDHFCO_05865
   KEGG R00200; MetaNetX MNXR103371

22. (S)-Lactate:NAD+ oxidoreductase, EC 1.1.1.27
   NAD + L-Lactate ⇌ H+ + Pyruvate + NADH  (cytosol)
   Genes: KDHFCO_02065 or KDHFCO_02475 or KDHFCO_05870 or KDHFCO_07460
   KEGG R00703; MetaNetX MNXR101040

23. GTP:pyruvate 2-O-phosphotransferase, EC 2.7.1.40
   H+ + Phosphoenolpyruvate + GDP → Pyruvate + GTP  (cytosol)
   Genes: KDHFCO_05865
   KEGG R00430; MetaNetX MNXR100460

24. CTP:pyruvate 2-O-phosphotransferase, EC 2.7.1.40
   H+ + Phosphoenolpyruvate + CDP → Pyruvate + CTP  (cytosol)
   Genes: KDHFCO_05865
   KEGG R00572; MetaNetX MNXR103373

25. UTP:pyruvate 2-O-phosphotransferase, EC 2.7.1.40
   H+ + UDP + Phosphoenolpyruvate → Pyruvate + UTP  (cytosol)
   Genes: KDHFCO_05865
   KEGG R00659; MetaNetX MNXR103372

26. ITP:pyruvate 2-O-phosphotransferase, EC 2.7.1.40
   H+ + Phosphoenolpyruvate + IDP → Pyruvate + ITP  (cytosol)
   Genes: KDHFCO_05865
   KEGG R00724; MetaNetX MNXR103374

27. dATP:pyruvate 2-O-phosphotransferase, EC 2.7.1.40
   H+ + Phosphoenolpyruvate + dADP → Pyruvate + dATP  (cytosol)
   Genes: KDHFCO_05865
   KEGG R01138; MetaNetX MNXR97145

28. dGTP:pyruvate 2-O-phosphotransferase, EC 2.7.1.40
   H+ + Phosphoenolpyruvate + dGDP → Pyruvate + dGTP  (cytosol)
   Genes: KDHFCO_05865
   KEGG R01858; MetaNetX MNXR95613

29. NTP:pyruvate O2-phosphotransferase, EC 2.7.1.40
   H+ + Phosphoenolpyruvate + NDP → Pyruvate + NTP  (cytosol)
   Genes: KDHFCO_05865
   KEGG R02320; MetaNetX MNXR107441

30. 2,3-bisphospho-D-glycerate 2-phosphohydrolase, EC 5.4.2.11, 3.1.3.13
   H2O + DPG → Phosphate + 2 H+ + 3-Phosphoglycerate  (cytosol)
   Genes: KDHFCO_01880

31. 2-Phospho-D-glycerate 2,3-phosphomutase, EC 5.4.2.11, 3.1.3.13
   2-Phospho-D-glycerate ⇌ 3-Phosphoglycerate  (cytosol)
   Genes: KDHFCO_01880
   KEGG R01518; MetaNetX MNXR102547

32. ATP:beta-D-glucose 6-phosphotransferase, EC 2.7.1.1, 2.7.1.2
   beta-D-Glucose + ATP → H+ + ADP + beta-D-Glucose 6-phosphate  (cytosol)
   Genes: KDHFCO_11945
   KEGG R01600; MetaNetX MNXR107081

33. 3-Mercaptolactate:NAD+ oxidoreductase, EC 1.1.1.27
   NAD + 3-Mercaptolactate ⇌ H+ + NADH + Mercaptopyruvate  (cytosol)
   Genes: KDHFCO_02065 or KDHFCO_02475 or KDHFCO_05870 or KDHFCO_07460
   KEGG R03104; MetaNetX MNXR107949

34. 3-Phospho-D-erythronate hydro-lyase, EC 4.2.1.11
   3-Phospho-D-erythronate ⇌ H2O + Phosphoenol-4-deoxy-3-tetrulosonate  (cytosol)
   Genes: KDHFCO_01500 or KDHFCO_01505 or KDHFCO_03280
   KEGG R04206; MetaNetX MNXR108733

35. ATP:alpha-D-glucose 6-phosphotransferase, EC 2.7.1.1, 2.7.1.2
   ATP + ALPHA-D-GLUCOSE → H+ + ADP + 6-O-phosphonato-alpha-D-glucopyranose  (cytosol)
   Genes: KDHFCO_11945

36. alpha-D-Glucose 6-phosphate ketol-isomerase, EC 5.3.1.9
   6-O-phosphonato-alpha-D-glucopyranose ⇌ 6-O-phosphonato-beta-D-fructofuranose  (cytosol)
   Genes: KDHFCO_12730

37. Ribulose Phosphate 3 Epimerase, EC 5.1.3.1
   L-ribulose-5-phosphate ⇌ L-Xylulose 5-phosphate  (cytosol)
   Genes: KDHFCO_05000 or KDHFCO_11400

Subsystem: BIFIDOSHUNT2